4E07 (sirno/niche_expansion_data): Butanoate metabolism
Organism: an organism or community that the file does not name
5 reactions and 3 genes.
The model file names no subsystems; reactions are grouped by the subsystem or pathway that their identifiers have in BiGG, VMH, KEGG or MetaCyc, so a group may be only a fragment of its pathway.

1. Acetoin dehydrogenase, EC 1.1.1.303
   Nicotinamide adenine dinucleotide + R Acetoin => H+ + Nicotinamide adenine dinucleotide - reduced + Diacetyl  (cytosol)
   Genes: SEED_fig_1060_8_peg_638

2. Acetoin dehydrogenase
   Nicotinamide adenine dinucleotide phosphate + R Acetoin => H+ + Nicotinamide adenine dinucleotide phosphate - reduced + Diacetyl  (cytosol)
   Genes: SEED_fig_1060_8_peg_638

3. Butyrate kinase, EC 2.7.2.7
   ATP + Butyrate (n-C4:0) => ADP + Butanoyl phosphate  (cytosol)

4. Phosphate butyryltransferase, EC 2.3.1.19
   Butanoyl-CoA + Phosphate <=> Coenzyme A + Butanoyl phosphate  (cytosol)
   Genes: SEED_fig_1060_8_peg_2777

5. HCO3 equilibration reaction, EC 4.2.1.1
   CO2 + H2O <=> H+ + Bicarbonate  (cytosol)
   Genes: SEED_fig_1060_8_peg_822 (can also be spontaneous)

Genes: SEED_fig_1060_8_peg_638, SEED_fig_1060_8_peg_822, SEED_fig_1060_8_peg_2777